genome5 (anttonalberdi/metadeep): glycine biosynthesis II
Organism: an organism or community that the file does not name
3 reactions and 3 genes.
The model file names no subsystems; reactions are grouped by the subsystem or pathway that their identifiers have in BiGG, VMH, KEGG or MetaCyc, so a group may be only a fragment of its pathway.

reaction | equation | compartment | EC | gene rule | PMID
RXN-8629: H-Gcv-protein-(dihydrolipoyl)lysine:NAD+ oxidoreductase | a [glycine-cleavage complex H protein] N6-dihydrolipoyl-L-lysine + NAD+ ⇌ a [glycine-cleavage complex H protein] N6-[(R)-lipoyl]-L-lysine + NADH + H+ | cytosol | - | NODE_109_length_82086_cov_13.291512_48 | -
GCVP-RXN: glycine decarboxylase | glycine + a [glycine-cleavage complex H protein] N6-[(R)-lipoyl]-L-lysine + H+ ⇌ a [glycine-cleavage complex H protein] N6-aminomethyldihydrolipoyl-L-lysine + CO2 | cytosol | - | NODE_23_length_161204_cov_13.972740_81 | -
GCVT-RXN: aminomethyltransferase | a [glycine-cleavage complex H protein] N6-aminomethyldihydrolipoyl-L-lysine + a tetrahydrofolate ⇌ a [glycine-cleavage complex H protein] N6-dihydrolipoyl-L-lysine + a 5,10-methylenetetrahydrofolate + ammonium | cytosol | - | NODE_2_length_382724_cov_13.584793_43 | -